Reactions with no subsystem in Bordetella parapertussis (strain 12822 / ATCC BAA-587 / NCTC 13253) (part 2 of 5)
Subsystem of Path2Models BMID000000141341, a genome-scale metabolic model of Bordetella parapertussis (strain 12822 / ATCC BAA-587 / NCTC 13253). It holds 608 reactions and 504 genes.

117. MNXR24120_i, EC 2.4.99.17
   2 H(+) + an epoxyqueuosine34 in tRNA + adenine + L-methionine zwitterion <-> a 7-aminomethyl-7-deazaguanosine34 in tRNA + S-adenosyl-L-methionine  (intracellular)
   Genes: MetaCyc_BPP1147_MONOMER

118. MNXR23721_i, EC 2.1.1.222
   H(+) + S-adenosyl-L-homocysteine + 2-decaprenyl-6-methoxyphenol <-> S-adenosyl-L-methionine + 3-(all-trans-decaprenyl)benzene-1,2-diol  (intracellular)

119. MNXR23720_i, EC 1.14.13.-
   H2O + NADP(+) + 3-(all-trans-decaprenyl)benzene-1,2-diol <-> H(+) + dioxygen + NADPH + 2-decaprenylphenol  (intracellular)

120. MNXR63716_i, EC 4.1.1.-
   H(+) + 3-decaprenyl-4-hydroxybenzoate <-> CO(2) + 2-decaprenylphenol  (intracellular)

121. MNXR62231_i
   2-Hydroxymuconate semialdehyde + CO(2) <-> H(+) + H(+) + 2-hydroxy-5-carboxymuconate-6-semialdehyde  (intracellular)

122. PYRUVATEDECARB-RXN
   H(+) + pyruvate + lipoamide <-> S-acetyldihydrolipoamide + CO(2)  (intracellular)
   Genes: MetaCyc_BPP3220_MONOMER or MetaCyc_BPP1462_MONOMER

123. MNXR55828_i, EC 2.3.1.12
   (R)-dihydrolipoamide + acetyl-CoA(4-) <-> CoA + S-acetyldihydrolipoamide  (intracellular)
   Genes: MetaCyc_BPP1463_MONOMER

124. 1-Carboxyvinyl carboxyphosphonate phosphorylmutase (decarboxylating), EC 2.7.8.23
   H(+) + 1-carboxylatovinyl carboxylatophosphonate(3-) <-> CO(2) + 3-[hydroxy(oxido)phosphoranyl]pyruvate(2-)  (intracellular)
   Genes: MetaCyc_BPP1125_MONOMER or MetaCyc_BPP3673_MONOMER
   KEGG R05165

125. MNXR63643_i
   H(+) + H2O + (S)-1-pyrroline-5-carboxylate + malonyl-CoA <-> CoA + CO(2) + (2S,5S)-carboxymethylproline  (intracellular)
   Genes: MetaCyc_BPP0775_MONOMER

126. MNXR63644_i
   H(+) + diphosphate(3-) + AMP + (3S,5S)-carbapenam <-> ATP + (2S,5S)-carboxymethylproline  (intracellular)

127. MNXR63774_i, EC 2.3.1.-
   H(+) + palmitoyl-CoA + malonyl-CoA <-> CoA + CO(2) + 3-oxooctadecanoyl-CoA(4-)  (intracellular)

128. MNXR62018_i, EC 4.1.1.9
   H(+) + malonyl-CoA <-> CO(2) + acetyl-CoA(4-)  (intracellular)
   Genes: MetaCyc_BPP1747_MONOMER

129. MNXR61852_i, EC 6.4.1.2
   H(+) + ADP + phosphate + malonyl-CoA <-> acetyl-CoA(4-) + ATP + bicarbonate  (intracellular)
   Genes: MetaCyc_BPP3917_MONOMER or MetaCyc_BPP2176_MONOMER or MetaCyc_BPP3321_MONOMER or MetaCyc_BPP2285_MONOMER

130. MNXR62030_i, EC 6.4.1.4
   H(+) + ADP + phosphate + 3-methylglutaconyl-CoA <-> ATP + bicarbonate + 3-methylcrotonyl-CoA  (intracellular)
   Genes: MetaCyc_BPP4362_MONOMER or MetaCyc_BPP4363_MONOMER

131. RXN-11212
   (S)-methylmalonate semialdehyde + CoA + NAD(+) + H2O <-> propanoyl-CoA + bicarbonate + NADH(2-) + H(+)  (intracellular)
   Genes: MetaCyc_BPP0783_MONOMER

132. MNXR62331_i, EC 1.2.1.27
   H(+) + NADH(2-) + bicarbonate + propanoyl-CoA <-> CoA + H2O + NAD(+) + (S)-methylmalonate semialdehyde  (intracellular)
   Genes: MetaCyc_BPP0783_MONOMER

133. MNXR22689_i, EC 1.1.1.1
   H(+) + NADH(2-) + 3-indoleglycolaldehyde <-> NAD(+) + indole-3-glycol  (intracellular)
   Genes: MetaCyc_BPP4251_MONOMER or MetaCyc_BPP2723_MONOMER

134. MNXR37719_i, EC 1.5.1.-
   5,6,7,8-tetrahydrobiopterin + NAD(+) <-> H(+) + NADH(2-) + 7,8-dihydrobiopterin  (intracellular)

135. MNXR37718_i, EC 4.2.1.96
   4a-hydroxytetrahydrobiopterin <-> H2O + 7,8-dihydrobiopterin  (intracellular)
   Genes: MetaCyc_BPP3671_MONOMER

136. Dihydrolipoamide:NAD+ oxidoreductase, EC 1.8.1.4
   H(+) + NADH(2-) + lipoamide <-> (R)-dihydrolipoamide + NAD(+)  (intracellular)
   Genes: MetaCyc_BPP3215_MONOMER or MetaCyc_BPP1464_MONOMER
   KEGG R01698

137. MNXR20704_i, EC 1.2.1.3
   H2O + octanal + NAD(+) <-> 2 H(+) + NADH(2-) + octanoate  (intracellular)
   Genes: MetaCyc_BPP1323_MONOMER or MetaCyc_BPP1569_MONOMER or MetaCyc_BPP4173_MONOMER

138. NADH:acceptor oxidoreductase, EC 1.6.99.3, 1.6.99.5
   H(+) + NADH(2-) + an oxidized electron acceptor <-> AH2 + NAD(+)  (intracellular)
   Genes: MetaCyc_BPP0899_MONOMER or MetaCyc_BPP0864_MONOMER
   KEGG R00281

139. D-Gluconate:acceptor 2-oxidoreductase, EC 1.1.99.3
   AH2 + 2-dehydro-D-gluconate <-> D-gluconate + an oxidized electron acceptor  (intracellular)
   Genes: MetaCyc_BPP2080_MONOMER
   KEGG R01742

140. MNXR63725_i
   coenzyme Q7 + AH2 <-> ubiquinol-7 + an oxidized electron acceptor  (intracellular)

141. MNXR63726_i
   Ubiquinone-8 + AH2 <-> ubiquinol-8 + an oxidized electron acceptor  (intracellular)

142. MNXR62370_i
   9'-cis-neurosporene + AH2 + dioxygen <-> 7',9'-cis-lycopene + 2 H2O + an oxidized electron acceptor  (intracellular)

143. MNXR21449_i, EC 5.2.1.-
   lycopene <-> 7',9'-cis-lycopene  (intracellular)

144. MNXR63511_i, EC 1.97.1.-
   tetrathionate(2-) + AH2 <-> 2 trioxidosulfanidosulfate(1-) + an oxidized electron acceptor  (intracellular)
   Genes: MetaCyc_BPP1028_MONOMER or MetaCyc_BPP1029_MONOMER or MetaCyc_BPP1030_MONOMER

145. RXN-7181
   L-proline + an oxidized electron acceptor <-> (S)-1-pyrroline-5-carboxylate + AH2  (intracellular)
   Genes: MetaCyc_BPP2579_MONOMER

146. MNXR63727_i
   AH2 + Ubiquinone-9 <-> ubiquinol-9 + an oxidized electron acceptor  (intracellular)

147. (S)-2-hydroxy-2-phenylacetate:acceptor 2-oxidoreductase, EC 1.1.99.31
   AH2 + phenylglyoxylate <-> (S)-mandelate + an oxidized electron acceptor  (intracellular)
   Genes: MetaCyc_BPP4394_MONOMER
   KEGG R03793

148. MNXR62038_i, EC 1.1.99.-
   chloroacetaldehyde + AH2 <-> 2-chloroethanol + an oxidized electron acceptor  (intracellular)

149. MNXR63728_i
   AH2 + Ubiquinone-10 <-> an oxidized electron acceptor + ubiquinol-10  (intracellular)

150. (R)-2-hydroxy-acid:acceptor 2-oxidoreductase, EC 1.1.99.6
   pyruvate + AH2 <-> (R)-lactate + an oxidized electron acceptor  (intracellular)
   Genes: MetaCyc_BPP2547_MONOMER
   KEGG R00297

151. MNXR63831_i, EC 1.17.99.-
   H2O + 4-ethylphenol + an oxidized electron acceptor <-> AH2 + 4-(1-hydroxyethyl)phenol  (intracellular)

152. MNXR62055_i, EC 1.14.-.-
   H2O + 3-demethylubiquinol-8 + an oxidized electron acceptor <-> 5-methoxy-2-methyl-3-octaprenylhydroquinone + AH2 + dioxygen  (intracellular)
   Genes: MetaCyc_BPP4151_MONOMER

153. MNXR63676_i
   AH2 + benzoylsuccinyl-CoA <-> 2-carboxymethyl-3-hydroxyphenylpropionyl-CoA + an oxidized electron acceptor  (intracellular)
   Genes: MetaCyc_BPP2290_MONOMER

154. D-amino-acid:(acceptor) oxidoreductase (deaminating), EC 1.4.99.1
   H2O + a D-amino acid + an oxidized electron acceptor <-> H(+) + NH4(+) + AH2 + a 2-oxocarboxylate  (intracellular)
   Genes: MetaCyc_BPP3086_MONOMER or MetaCyc_BPP1901_MONOMER or MetaCyc_BPP2721_MONOMER
   KEGG R07166

155. L-Ornithine:2-oxo-acid aminotransferase, EC 2.6.1.13
   L-ornithinium(1+) + a 2-oxocarboxylate <-> L-glutamic 5-semialdehyde zwitterion + an L-amino acid  (intracellular)
   Genes: MetaCyc_BPP0748_MONOMER
   KEGG R01343

156. N-carbamoyl-L-amino acid amidohydrolase, EC 3.5.1.87
   CO(2) + NH4(+) + an L-amino acid <-> N-carbamoyl-L-amino acid + H2O  (intracellular)
   Genes: MetaCyc_BPP1366_MONOMER or MetaCyc_BPP1570_MONOMER or MetaCyc_BPP0686_MONOMER
   KEGG R05782

157. MNXR61739_i, EC 3.4.11.1, 3.4.11.14, 3.4.11.16, 3.4.11.9, 3.4.16.5, 3.4.17.1, 3.4.17.18, 3.4.17.19
   H2O + a peptide <-> an L-amino acid + a peptide  (intracellular)
   Genes: MetaCyc_BPP3285_MONOMER

158. MNXR61958_i, EC 2.3.2.2
   5-L-glutamyl amino acid + a peptide <-> a (5-L-glutamyl)-L-peptide + an L-amino acid  (intracellular)
   Genes: MetaCyc_BPP1442_MONOMER or MetaCyc_BPP3529_MONOMER or MetaCyc_BPP0885_MONOMER or MetaCyc_BPP3615_MONOMER or MetaCyc_BPP3778_MONOMER

159. MNXR61786_i, EC 3.4.21.89
   H2O + a peptide with a leader sequence <-> a leader sequence + a peptide  (intracellular)
   Genes: MetaCyc_BPP3296_MONOMER

160. MNXR61742_i, EC 3.4.11.15, 3.4.11.20, 3.4.11.21, 3.4.11.3, 3.4.11.6, 3.4.18.1, 3.4.21.-, 3.4.21.1, 3.4.21.10, 3.4.21.100, 3.4.21.102, 3.4.21.103, 3.4.21.106, 3.4.21.107, 3.4.21.108, 3.4.21.109, 3.4.21.112, 3.4.21.117, 3.4.21.118, 3.4.21.12, 3.4.21.19, 3.4.21.2, 3.4.21.20, 3.4.21.25, 3.4.21.26, 3.4.21.3, 3.4.21.34, 3.4.21.35, 3.4.21.36, 3.4.21.37, 3.4.21.39, 3.4.21.4, 3.4.21.48, 3.4.21.49, 3.4.21.50, 3.4.21.53, 3.4.21.57, 3.4.21.59, 3.4.21.61, 3.4.21.62, 3.4.21.63, 3.4.21.64, 3.4.21.65, 3.4.21.66, 3.4.21.67, 3.4.21.70, 3.4.21.71, 3.4.21.76, 3.4.21.78, 3.4.21.79, 3.4.21.80, 3.4.21.81, 3.4.21.82, 3.4.21.90, 3.4.21.91, 3.4.21.92, 3.4.21.93, 3.4.21.94, 3.4.21.96, 3.4.21.97, 3.4.21.99, 3.4.22.1, 3.4.22.10, 3.4.22.15, 3.4.22.16, 3.4.22.2, 3.4.22.25, 3.4.22.27, 3.4.22.3, 3.4.22.30, 3.4.22.31, 3.4.22.32, 3.4.22.33, 3.4.22.34, 3.4.22.35, 3.4.22.37, 3.4.22.38, 3.4.22.39, 3.4.22.41, 3.4.22.42, 3.4.22.43, 3.4.22.44, 3.4.22.46, 3.4.22.47, 3.4.22.48, 3.4.22.50, 3.4.22.51, 3.4.22.52, 3.4.22.6, 3.4.22.67, 3.4.22.7, 3.4.22.8, 3.4.23.1, 3.4.23.12, 3.4.23.16, 3.4.23.18, 3.4.23.19, 3.4.23.2, 3.4.23.20, 3.4.23.21, 3.4.23.22, 3.4.23.23, 3.4.23.24, 3.4.23.25, 3.4.23.26, 3.4.23.28, 3.4.23.29, 3.4.23.3, 3.4.23.30, 3.4.23.31, 3.4.23.32, 3.4.23.34, 3.4.23.40, 3.4.23.41, 3.4.23.42, 3.4.23.44, 3.4.23.47, 3.4.23.49, 3.4.23.5, 3.4.24.1, 3.4.24.11, 3.4.24.12, 3.4.24.15, 3.4.24.17, 3.4.24.18, 3.4.24.20, 3.4.24.21, 3.4.24.22, 3.4.24.23, 3.4.24.24, 3.4.24.25, 3.4.24.26, 3.4.24.27, 3.4.24.28, 3.4.24.29, 3.4.24.30, 3.4.24.31, 3.4.24.33, 3.4.24.34, 3.4.24.35, 3.4.24.36, 3.4.24.37, 3.4.24.38, 3.4.24.39, 3.4.24.40, 3.4.24.41, 3.4.24.42, 3.4.24.43, 3.4.24.44, 3.4.24.45, 3.4.24.46, 3.4.24.47, 3.4.24.48, 3.4.24.49, 3.4.24.50, 3.4.24.51, 3.4.24.52, 3.4.24.53, 3.4.24.54, 3.4.24.6, 3.4.24.60, 3.4.24.61, 3.4.24.62, 3.4.24.63, 3.4.24.65, 3.4.24.66, 3.4.24.67, 3.4.24.69, 3.4.24.72, 3.4.24.73, 3.4.24.74, 3.4.24.78, 3.4.24.81, 3.4.24.83, 3.4.24.85, 3.4.25.1, 5.3.4.1
   protein polypeptide chain <-> a peptide  (intracellular)
   Genes: MetaCyc_BPP2006_MONOMER

161. MNXR61806_i, EC 3.4.24.32, 3.5.1.28
   H2O + peptidoglycan <-> N-acetylmuramate + a peptide  (intracellular)
   Genes: MetaCyc_BPP0498_MONOMER or MetaCyc_BPP3621_MONOMER

162. MNXR21397_i, EC 6.3.1.-
   H(+) + diphosphate(3-) + N-acetylmuramoyl-L-alanyl-D-isoglutaminyl-N-(β-D-asparaginyl)-L-lysyl-D-alanyl-D-alanine-diphosphoundecaprenyl-N-acetylglucosamine + AMP <-> N-acetylmuramoyl-L-alanyl-D-isoglutaminyl-N-(β-D-asparatyl)-L-lysyl-D-alanyl-D-alanine-diphosphoundecaprenyl-N-acetylglucosamine + NH4(+) + ATP  (intracellular)
   Genes: MetaCyc_BPP0123_MONOMER or MetaCyc_BPP0136_MONOMER or MetaCyc_BPP0795_MONOMER

163. MNXR37222_i, EC 2.5.1.61
   4 H(+) + H2O + 4 porphobilinogen(1-) <-> 4 H(+) + 4 NH4(+) + hydroxymethylbilane  (intracellular)
   Genes: MetaCyc_BPP2642_MONOMER

164. MNXR32575_i, EC 4.2.1.75
   H2O + uroporphyrinogen III(8-) <-> hydroxymethylbilane  (intracellular)
   Genes: MetaCyc_BPP2643_MONOMER

165. Monocarboxylic acid amide amidohydrolase, EC 3.5.1.4
   H2O + monocarboxylic acid amide <-> H(+) + NH4(+) + fatty acid anion  (intracellular)
   Genes: MetaCyc_BPP0933_MONOMER or MetaCyc_BPP1011_MONOMER or MetaCyc_BPP3032_MONOMER or MetaCyc_BPP1419_MONOMER or MetaCyc_BPP1726_MONOMER or MetaCyc_BPP3676_MONOMER or MetaCyc_BPP2112_MONOMER or MetaCyc_BPP4102_MONOMER or MetaCyc_BPP4339_MONOMER or MetaCyc_BPP4397_MONOMER or MetaCyc_BPP0403_MONOMER or MetaCyc_BPP0632_MONOMER or MetaCyc_BPP0687_MONOMER or MetaCyc_BPP2879_MONOMER
   KEGG R03909

166. RXN-11025
   fatty acid anion + CoA + ATP <-> a 2,3,4-saturated fatty acyl CoA + AMP + diphosphate(3-)  (intracellular)
   Genes: MetaCyc_BPP3729_MONOMER or MetaCyc_BPP2338_MONOMER

167. MNXR64197_i, EC 3.1.2.2
   H2O + a 2,3,4-saturated fatty acyl CoA <-> H(+) + CoA + a 2,3,4-saturated fatty acid  (intracellular)
   Genes: MetaCyc_BPP3043_MONOMER or MetaCyc_BPP1246_MONOMER

168. MNXR61858_i, EC 6.2.1.3
   diphosphate(3-) + AMP + a 2,3,4-saturated fatty acyl CoA <-> CoA + ATP + a 2,3,4-saturated fatty acid  (intracellular)
   Genes: MetaCyc_BPP0910_MONOMER or MetaCyc_BPP0915_MONOMER or MetaCyc_BPP3602_MONOMER or MetaCyc_BPP3804_MONOMER or MetaCyc_BPP2042_MONOMER or MetaCyc_BPP0527_MONOMER or MetaCyc_BPP2820_MONOMER or MetaCyc_BPP3729_MONOMER or MetaCyc_BPP2338_MONOMER

169. MNXR61995_i, EC 2.3.1.16
   CoA + 3-oxo-fatty acyl-CoA(4-) <-> acetyl-CoA(4-) + a 2,3,4-saturated fatty acyl CoA  (intracellular)
   Genes: MetaCyc_BPP2340_MONOMER or MetaCyc_BPP2344_MONOMER

170. MNXR21332_i, EC 2.3.1.16
   CoA + 4-hydroxybenzoyl-acetyl-CoA <-> acetyl-CoA(4-) + 4-hydroxybenzoyl-CoA(4-)  (intracellular)
   Genes: MetaCyc_BPP1744_MONOMER or MetaCyc_BPP3805_MONOMER or MetaCyc_BPP2015_MONOMER or MetaCyc_BPP4216_MONOMER or MetaCyc_BPP2569_MONOMER or MetaCyc_BPP0608_MONOMER or MetaCyc_BPP2735_MONOMER or MetaCyc_BPP0658_MONOMER or MetaCyc_BPP2819_MONOMER or MetaCyc_BPP2340_MONOMER or MetaCyc_BPP2344_MONOMER

171. MNXR20687_i
   acetoacetate + L-3-aminobutanoyl-CoA(3-) <-> acetyl-CoA(4-) + (5S)-5-amino-3-oxohexanoic acid zwitterion  (intracellular)
   Genes: MetaCyc_BPP1371_MONOMER

172. TDPFUCACTRANS-RXN.c, EC 2.3.1.-, 2.3.1.210
   H(+) + CoA + dTDP-4-acetamido-4,6-dideoxy-D-galactose <-> dTDP-4-amino-4,6-dideoxy-D-galactose + acetyl-CoA(4-)  (intracellular)
   KEGG R10142

173. dTDP-4-amino-4,6-dideoxy-D-galactose:2-oxoglutarate aminotransferase, EC 2.6.1.-, 2.6.1.59
   dTDP-4-amino-4,6-dideoxy-D-galactose + 2-oxoglutarate <-> dTDP-4-dehydro-6-deoxy-alpha-D-glucose + L-glutamate  (intracellular)
   Genes: MetaCyc_BPP0153_MONOMER
   KEGG R04438

174. MNXR61606_i, EC 2.6.1.57
   2-oxoglutarate + aromatic amino acid <-> L-glutamate + an aromatic oxo-acid  (intracellular)
   Genes: MetaCyc_BPP2024_MONOMER

175. RXN490-3617
   L-glutamine zwitterion + L-aspartyl-tRNA(Asn) + ATP <-> L-glutamate + Asn-tRNA(Asn) + phosphate + ADP  (intracellular)
   Genes: MetaCyc_BPP4057_MONOMER or MetaCyc_BPP4058_MONOMER or MetaCyc_BPP4059_MONOMER

176. RXN-6102
   (6S)-5,6,7,8-tetrahydrofolate + L-glutamate + ATP <-> 2 H(+) + tetrahydrofolate-L-glutamate: C24H27N8O9 + ADP + phosphate  (intracellular)
   Genes: MetaCyc_BPP1519_MONOMER

177. MNXR37110_i, EC 6.3.2.17
   ATP + an N10-formyl-tetrahydrofolate + L-glutamate <-> ADP + an N10-formyl-tetrahydrofolate + phosphate  (intracellular)
   Genes: MetaCyc_BPP1519_MONOMER

178. MNXR37935_i, EC 6.3.2.17
   a 5,10-methylene-tetrahydrofolate + ATP + L-glutamate <-> a 5,10-methylene-tetrahydrofolate + ADP + phosphate  (intracellular)
   Genes: MetaCyc_BPP1519_MONOMER

179. MNXR63216_i, EC 3.4.19.9
   H2O + folate <-> folate + L-glutamate  (intracellular)

180. RXN-3742
   a folylpolyglutamate(n): + L-glutamate + ATP <-> a folylpolyglutamate(n): + phosphate + ADP  (intracellular)
   Genes: MetaCyc_BPP1519_MONOMER

181. MNXR37108_i, EC 6.3.2.17
   a tetrahydrofolate-glutamate + ATP + L-glutamate <-> a tetrahydrofolate-glutamate + ADP + phosphate  (intracellular)
   Genes: MetaCyc_BPP1519_MONOMER

182. MNXR55229_i
   3 H(+) + acetyl-CoA(4-) + 3-hydroxyadipyl-CoA <-> CoA + 2-[(1R,6S)-1,6-dihydroxycyclohexa-2,4-dien-1-yl]acetyl-coA + 2 H2O  (intracellular)
   Genes: MetaCyc_BPP0914_MONOMER or MetaCyc_BPP4010_MONOMER or MetaCyc_BPP4107_MONOMER or MetaCyc_BPP4118_MONOMER or MetaCyc_BPP0627_MONOMER

183. MNXR63213_i, EC 2.3.1.174
   CoA + 3-oxoadipyl-CoA(5-) <-> acetyl-CoA(4-) + succinyl-CoA  (intracellular)
   Genes: MetaCyc_BPP2569_MONOMER

184. MNXR62033_i, EC 5.4.99.2
   (R)-methylmalonyl-CoA <-> succinyl-CoA  (intracellular)

185. MNXR61631_i, EC 2.8.3.6
   3-oxoadipate + succinyl-CoA <-> 3-oxoadipyl-CoA(5-) + succinate(2-)  (intracellular)
   Genes: MetaCyc_BPP2019_MONOMER or MetaCyc_BPP2020_MONOMER or MetaCyc_BPP0411_MONOMER or MetaCyc_BPP0412_MONOMER

186. MNXR64155_i, EC 2.8.3.5
   acetoacetate + succinyl-CoA <-> succinate(2-) + acetoacetyl-CoA  (intracellular)
   Genes: MetaCyc_BPP0358_MONOMER or MetaCyc_BPP0359_MONOMER

187. MNXR61623_i, EC 2.8.3.9
   acetoacetate + butanoyl-CoA <-> butyrate + acetoacetyl-CoA  (intracellular)
   Genes: MetaCyc_BPP3265_MONOMER

188. MNXR61851_i, EC 2.3.1.9
   CoA + acetoacetyl-CoA <-> 2 acetyl-CoA(4-)  (intracellular)
   Genes: MetaCyc_BPP1744_MONOMER or MetaCyc_BPP3805_MONOMER or MetaCyc_BPP2015_MONOMER or MetaCyc_BPP4216_MONOMER or MetaCyc_BPP2569_MONOMER or MetaCyc_BPP0608_MONOMER or MetaCyc_BPP2735_MONOMER or MetaCyc_BPP0658_MONOMER or MetaCyc_BPP2819_MONOMER or MetaCyc_BPP4361_MONOMER

189. MNXR20834_i, EC 2.3.1.174
   CoA + 4-methyl-3-oxoadipyl-CoA <-> acetyl-CoA(4-) + methylsuccinyl-CoA  (intracellular)

190. MNXR61853_i, EC 2.3.1.169
   CoA + a [methyl-Co(III) corrinoid Fe-S protein] + carbon monoxide <-> acetyl-CoA(4-) + a [Co(I) corrinoid Fe-S protein]  (intracellular)
   Genes: MetaCyc_BPP0944_MONOMER or MetaCyc_BPP2178_MONOMER or MetaCyc_BPP4220_MONOMER or MetaCyc_BPP0340_MONOMER or MetaCyc_BPP0649_MONOMER or MetaCyc_BPP0660_MONOMER

191. MNXR24111_i, EC 2.3.1.12
   CoA + a [pyruvate dehydrogenase E2 protein] N6-S-acetyldihydrolipoyl-L-lysine <-> a [pyruvate dehydrogenase E2 protein] N6-dihydrolipoyl-L-lysine + acetyl-CoA(4-)  (intracellular)
   Genes: MetaCyc_BPP1463_MONOMER

192. MNXR24110_i, EC 1.8.1.4
   H(+) + NADH(2-) + a [pyruvate dehydrogenase E2 protein] N6-lipoyl-L-lysine <-> a [pyruvate dehydrogenase E2 protein] N6-dihydrolipoyl-L-lysine + NAD(+)  (intracellular)
   Genes: MetaCyc_BPP3215_MONOMER or MetaCyc_BPP1464_MONOMER

193. MNXR61443_i, EC 1.1.1.178
   H(+) + NADH(2-) + 2-methylacetoacetyl-CoA(4-) <-> 2-methyl-3-hydroxybutyryl-CoA + NAD(+)  (intracellular)
   Genes: MetaCyc_BPP2559_MONOMER

194. MNXR64201_i, EC 4.2.1.17
   H2O + 2-methylbut-2-enoyl-CoA <-> 2-methyl-3-hydroxybutyryl-CoA  (intracellular)
   Genes: MetaCyc_BPP1679_MONOMER or MetaCyc_BPP3810_MONOMER or MetaCyc_BPP2013_MONOMER or MetaCyc_BPP4217_MONOMER or MetaCyc_BPP2343_MONOMER or MetaCyc_BPP2725_MONOMER or MetaCyc_BPP2727_MONOMER

195. MNXR62111_i, EC 1.1.1.327
   H(+) + NADH(2-) + (1R,4R)-bornane-2,5-dione <-> (+)-exo-5-hydroxycamphor + NAD(+)  (intracellular)
   Genes: MetaCyc_BPP4251_MONOMER or MetaCyc_BPP2723_MONOMER

196. MNXR62110_i, EC 1.14.15.1
   reduced putidaredoxin + (1R,4R)-camphor + dioxygen <-> oxidized putidaredoxin + H2O + (+)-exo-5-hydroxycamphor  (intracellular)

197. MNXR22890_i, EC 1.1.1.1
   H(+) + NADH(2-) + isobutyraldehyde <-> isobutanol + NAD(+)  (intracellular)
   Genes: MetaCyc_BPP4251_MONOMER or MetaCyc_BPP2723_MONOMER

198. MNXR62112_i, EC 1.14.13.162
   H2O + NAD(+) + 5-oxo-1,2-campholide <-> H(+) + NADH(2-) + (1R,4R)-bornane-2,5-dione + dioxygen  (intracellular)

199. 3-Methylbutanol:NAD(P) oxidoreductase, EC 1.1.1.1, 1.1.1.265
   H(+) + NADH(2-) + 3-methylbutanal <-> isoamylol + NAD(+)  (intracellular)
   Genes: MetaCyc_BPP4251_MONOMER or MetaCyc_BPP2723_MONOMER
   KEGG R05685

200. MNXR22908_i, EC 1.1.1.1
   H(+) + NADH(2-) + 2-methylbutanal <-> 2-methylbutan-1-ol + NAD(+)  (intracellular)
   Genes: MetaCyc_BPP4251_MONOMER or MetaCyc_BPP2723_MONOMER

201. MNXR26379_i, EC 1.17.1.4
   2 H(+) + NADH(2-) + urate <-> 9H-xanthine + H2O + NAD(+)  (intracellular)
   Genes: MetaCyc_BPP0278_MONOMER

202. MNXR22914_i, EC 1.1.1.1
   H(+) + NADH(2-) + 3-methylthiopropanal <-> 3-methylthiopropanol + NAD(+)  (intracellular)
   Genes: MetaCyc_BPP4251_MONOMER or MetaCyc_BPP2723_MONOMER

203. NADPPHOSPHAT-RXN
   H2O + NADP(+) <-> NAD(+) + phosphate  (intracellular)

204. MNXR24001_i, EC 1.2.1.3
   H2O + NAD(+) + 3-dimethylsulfoniopropionaldehyde <-> 2 H(+) + NADH(2-) + S,S-dimethyl-beta-propiothetin  (intracellular)
   Genes: MetaCyc_BPP1323_MONOMER or MetaCyc_BPP1569_MONOMER or MetaCyc_BPP4173_MONOMER

205. MNXR22555_i, EC 1.2.1.3
   H2O + D-glyceraldehyde 3-phosphate + NAD(+) <-> 2 H(+) + NADH(2-) + 3-phospho-D-glycerate  (intracellular)
   Genes: MetaCyc_BPP1323_MONOMER or MetaCyc_BPP1569_MONOMER or MetaCyc_BPP4173_MONOMER

206. MNXR63220_i, EC 1.2.1.3
   H2O + fatty aldehyde + NAD(+) <-> H(+) + NADH(2-) + fatty acid anion  (intracellular)
   Genes: MetaCyc_BPP1323_MONOMER or MetaCyc_BPP1569_MONOMER or MetaCyc_BPP4173_MONOMER

207. N-Acyl-D-glutamate amidohydrolase, EC 3.5.1.82
   H2O + N-acyl-D-glutamates(2-) <-> D-glutamate + fatty acid anion  (intracellular)
   Genes: MetaCyc_BPP1821_MONOMER
   KEGG R01581

208. Carboxylic-ester hydrolase, EC 3.1.1.1
   H(+) + fatty acid anion + a primary alcohol <-> carboxylic ester + H2O  (intracellular)
   Genes: MetaCyc_BPP3888_MONOMER or MetaCyc_BPP4250_MONOMER
   KEGG R00630

209. 3-methyl-2-oxobutanoate:NAD+ oxidoreductase (CoA-mehtylpropanoylating), EC 1.2.1.25
   CoA + 3-methyl-2-oxobutanoate + NAD(+) <-> NADH(2-) + CO(2) + isobutyryl-CoA  (intracellular)
   KEGG R01210

210. MNXR64061_i, EC 6.4.1.3
   H(+) + 2-carboxyl-cerotoyl-CoA <-> hexacosanoyl-CoA + CO(2)  (intracellular)

211. MNXR63645_i
   CO(2) + H2O + succinate(2-) + (5R)-carbapenem <-> 2-oxoglutarate + dioxygen + (3S,5S)-carbapenam  (intracellular)

212. MNXR23541_i
   (3S,5S)-carbapenam <-> (3S,5R)-carbapenam  (intracellular)

213. MNXR63646_i
   2 H(+) + (5R)-carbapenem <-> (3S,5R)-carbapenam  (intracellular)

214. MNXR3069_i, EC 1.1.1.42
   D-threo-isocitrate(3-) + NADP(+) <-> CO(2) + 2-oxoglutarate + NADPH  (intracellular)
   Genes: MetaCyc_BPP3475_MONOMER

215. MNXR61480_i, EC 1.2.7.3
   CO(2) + 2 reduced ferredoxin + succinyl-CoA <-> CoA + 2 oxidized ferredoxin + 2-oxoglutarate  (intracellular)

216. MNXR19607_i, EC 1.2.4.2
   2 H(+) + a [2-oxoglutarate dehydrogenase E2 protein] N6-lipoyl-L-lysine + 2-oxoglutarate <-> a [2-oxoglutarate dehydrogenase E2 protein] N6-S-succinyldihydrolipoyl-L-lysine + CO(2)  (intracellular)
   Genes: MetaCyc_BPP3217_MONOMER

217. MNXR63852_i, EC 2.3.1.61
   H(+) + a [2-oxoglutarate dehydrogenase E2 protein] N6-dihydrolipoyl-L-lysine + succinyl-CoA <-> CoA + a [2-oxoglutarate dehydrogenase E2 protein] N6-S-succinyldihydrolipoyl-L-lysine  (intracellular)
   Genes: MetaCyc_BPP3216_MONOMER

218. MNXR22886_i, EC 4.1.1.72
   H(+) + 3-methyl-2-oxobutanoate <-> CO(2) + isobutyraldehyde  (intracellular)
   Genes: MetaCyc_BPP1002_MONOMER

219. MNXR23555_i
   H(+) + H2O + dioxygen + L-phenylalanine <-> CO(2) + NH4(+) + hydrogen peroxide + phenylacetaldehyde  (intracellular)

220. MNXR24039_i
   3 H(+) + 4-hydroxybenzoyl-acetate + AMP + 2 phosphate <-> CO(2) + 2 H2O + 4'-hydroxyacetophenone + ATP  (intracellular)
   Genes: MetaCyc_BPP2175_MONOMER

221. (S)-3-methyl-2-oxopentanoate:NAD+ 2-oxidoreductase (CoA-methylbutanoylating), EC 1.2.1.-, 1.2.1.25
   CoA + (S)-3-methyl-2-oxovalerate + NAD(+) <-> NADH(2-) + CO(2) + 2-methylbutanoyl-CoA  (intracellular)
   Genes: MetaCyc_BPP3215_MONOMER
   KEGG R03171

222. 2-MEBUCOA-FAD-RXN
   H(+) + 2-methylbutanoyl-CoA + FAD <-> 2-methylbut-2-enoyl-CoA + FADH2  (intracellular)

223. MNXR24112_i, EC 1.2.4.1
   H(+) + pyruvate + a [pyruvate dehydrogenase E2 protein] N6-lipoyl-L-lysine <-> CO(2) + a [pyruvate dehydrogenase E2 protein] N6-S-acetyldihydrolipoyl-L-lysine  (intracellular)
   Genes: MetaCyc_BPP3220_MONOMER or MetaCyc_BPP1462_MONOMER

224. MNXR64020_i, EC 2.3.1.41
   a cis-delta11-3-oxo-C30:1-[acp] + CO(2) + holo-[acyl-carrier protein] <-> a cis-delta9-C28:1-[acp] + a malonyl-[acp]  (intracellular)
   Genes: MetaCyc_BPP3303_MONOMER

225. MNXR37884_i, EC 2.3.1.41
   CO(2) + a 3-oxo-myristoyl-[acp] + holo-[acyl-carrier protein] <-> a dodecanoyl-[acp] + a malonyl-[acp]  (intracellular)
   Genes: MetaCyc_BPP3303_MONOMER

226. MNXR37880_i, EC 2.3.1.41
   CO(2) + a 3-oxo-hexanoyl-[acp] + holo-[acyl-carrier protein] <-> a butyryl-[acp] + a malonyl-[acp]  (intracellular)
   Genes: MetaCyc_BPP3303_MONOMER

227. MNXR23948_i, EC 1.3.1.9
   H(+) + NADH(2-) + a crotonyl-[acp] <-> a butyryl-[acp] + NAD(+)  (intracellular)
   Genes: MetaCyc_BPP1167_MONOMER or MetaCyc_BPP3838_MONOMER

228. MNXR63792_i, EC 2.3.1.41
   H(+) + a butyryl-[acp] + malonyl-CoA <-> CoA + CO(2) + a 3-oxo-hexanoyl-[acp]  (intracellular)
   Genes: MetaCyc_BPP3303_MONOMER

229. MNXR23864_i, EC 1.1.1.100
   H(+) + NADPH + a 3-oxo-hexanoyl-[acp] <-> an (R)-3-hydroxyhexanoyl-[acp] + NADP(+)  (intracellular)
   Genes: MetaCyc_BPP3213_MONOMER or MetaCyc_BPP3305_MONOMER or MetaCyc_BPP2016_MONOMER or MetaCyc_BPP2625_MONOMER

230. MNXR23865_i, EC 4.2.1.59
   H2O + a trans hex-2-enoyl-[acp] <-> an (R)-3-hydroxyhexanoyl-[acp]  (intracellular)

231. 5,6,7,8-tetrahydropteridine:NADP+ oxidoreductase, EC 1.5.1.34
   H(+) + 6,7-dihydropteridine + NADPH <-> 5,6,7,8-tetrahydropteridine + NADP(+)  (intracellular)
   Genes: MetaCyc_BPP1637_MONOMER
   KEGG R07355

232. MNXR63293_i, EC 1.2.1.-
   H2O + 3-ammoniopropanal + NADP(+) <-> 2 H(+) + beta-alanine zwitterion + NADPH  (intracellular)
   Genes: MetaCyc_BPP1323_MONOMER or MetaCyc_BPP1569_MONOMER or MetaCyc_BPP4173_MONOMER